Carbon metabolism - Salmonella enterica subsp. enterica serovar Bareilly
KEGG pathway seeb01200
Organism: Salmonella enterica subsp. enterica serovar Bareilly (Prokaryotes > Bacteria > Enterobacteria > Salmonella)
Genes are placed on KEGG's reference pathway by orthology. The organism may not use every step.
Class: Pathway map

Pentose phosphate pathway (Pentose phosphate cycle) (module M00004, complete in this genome)
Step 1: beta-D-Glucose 6-phosphate => D-Glucono-1,5-lactone 6-phosphate. beta-D-Glucose 6-phosphate + NADP+ <=> D-Glucono-1,5-lactone 6-phosphate + NADPH + H+ (R02736, EC 1.1.1.363, 1.1.1.49). Catalysed by glucose-6-phosphate 1-dehydrogenase: SEEB0189_010050. Alternatively: beta-D-Glucose 6-phosphate + NAD+ <=> D-Glucono-1,5-lactone 6-phosphate + NADH + H+ (R10907, EC 1.1.1.363). Catalysed by glucose-6-phosphate 1-dehydrogenase: SEEB0189_010050.
Step 2: D-Glucono-1,5-lactone 6-phosphate => 6-Phospho-D-gluconate. D-Glucono-1,5-lactone 6-phosphate + H2O <=> 6-Phospho-D-gluconate (R02035, EC 3.1.1.31). Catalysed by 6-phosphogluconolactonase: SEEB0189_015425.
Step 3: 6-Phospho-D-gluconate => D-Ribulose 5-phosphate. 6-Phospho-D-gluconate + NADP+ <=> D-Ribulose 5-phosphate + CO2 + NADPH + H+ (R01528, EC 1.1.1.44). Catalysed by 6-phosphogluconate dehydrogenase: SEEB0189_009055. Alternatively: 6-Phospho-D-gluconate + NAD+ <=> D-Ribulose 5-phosphate + CO2 + NADH + H+ (R10221, EC 1.1.1.343). Catalysed by 6-phosphogluconate dehydrogenase: SEEB0189_009055.
Step 4: D-Ribulose 5-phosphate <=> D-Xylulose 5-phosphate (R01529, EC 5.1.3.1). Catalysed by ribulose-phosphate 3-epimerase: SEEB0189_002455, SEEB0189_021945.
Step 5: From the product of step 3: D-Ribulose 5-phosphate <=> D-Ribose 5-phosphate. D-Ribose 5-phosphate <=> D-Ribulose 5-phosphate (R01056, EC 5.3.1.6). Catalysed by ribose 5-phosphate isomerase A: SEEB0189_004570.
Step 6: D-Ribose 5-phosphate + D-Xylulose 5-phosphate <=> Sedoheptulose 7-phosphate + D-Glyceraldehyde 3-phosphate. Sedoheptulose 7-phosphate + D-Glyceraldehyde 3-phosphate <=> D-Ribose 5-phosphate + D-Xylulose 5-phosphate (R01641, EC 2.2.1.1). Catalysed by transketolase: SEEB0189_004505, SEEB0189_007195, SEEB0189_007875, SEEB0189_007880.
Step 7: Sedoheptulose 7-phosphate + D-Glyceraldehyde 3-phosphate <=> D-Erythrose 4-phosphate + D-Fructose 6-phosphate (R08575, EC 2.2.1.2). Catalysed by transaldolase: SEEB0189_007200, SEEB0189_019355.
Step 8: D-Erythrose 4-phosphate + D-Xylulose 5-phosphate <=> D-Fructose 6-phosphate + D-Glyceraldehyde 3-phosphate. D-Fructose 6-phosphate + D-Glyceraldehyde 3-phosphate <=> D-Erythrose 4-phosphate + D-Xylulose 5-phosphate (R01067, EC 2.2.1.1). Catalysed by transketolase: SEEB0189_004505, SEEB0189_007195, SEEB0189_007875, SEEB0189_007880.
Step 9: D-Fructose 6-phosphate <=> alpha-D-Glucose 6-phosphate. alpha-D-Glucose 6-phosphate <=> D-Fructose 6-phosphate (R13199, EC 5.3.1.9). Catalysed by glucose-6-phosphate isomerase: pgi (SEEB0189_021340).
Step 10: alpha-D-Glucose 6-phosphate <=> beta-D-Glucose 6-phosphate (R02739, EC 5.3.1.9). Catalysed by glucose-6-phosphate isomerase: pgi.

Glycolysis (Embden-Meyerhof pathway), glucose => pyruvate (module M00001, complete in this genome)
Step 1: alpha-D-Glucose => alpha-D-Glucose 6-phosphate. ATP + alpha-D-Glucose <=> ADP + alpha-D-Glucose 6-phosphate (R01786, EC 2.7.1.2). Catalysed by glucokinase: glk (SEEB0189_007550).
Step 2: alpha-D-Glucose 6-phosphate <=> D-Fructose 6-phosphate. Reaction R13199 (pgi), as in step 9 of module M00004.
Step 3: D-Fructose 6-phosphate => D-Fructose 1,6-bisphosphate. ATP + D-Fructose 6-phosphate <=> ADP + D-Fructose 1,6-bisphosphate (R00756, EC 2.7.1.11). Catalysed by 6-phosphofructokinase 1: SEEB0189_022035; 6-phosphofructokinase 2: SEEB0189_012900.
Step 4: D-Fructose 1,6-bisphosphate <=> Glycerone phosphate + D-Glyceraldehyde 3-phosphate (R01068, EC 4.1.2.13). Catalysed by fructose-bisphosphate aldolase, class II: SEEB0189_004545; fructose-bisphosphate aldolase, class I: SEEB0189_008810.
Step 5: Glycerone phosphate <=> D-Glyceraldehyde 3-phosphate. D-Glyceraldehyde 3-phosphate <=> Glycerone phosphate (R01015, EC 5.3.1.1). Catalysed by triosephosphate isomerase (TIM): SEEB0189_021940.
Step 6: D-Glyceraldehyde 3-phosphate <=> 3-Phospho-D-glyceroyl phosphate. D-Glyceraldehyde 3-phosphate + Orthophosphate + NAD+ <=> 3-Phospho-D-glyceroyl phosphate + NADH + H+ (R01061, EC 1.2.1.12). Catalysed by glyceraldehyde 3-phosphate dehydrogenase (phosphorylating): SEEB0189_013125.
Step 7: 3-Phospho-D-glyceroyl phosphate <=> 3-Phospho-D-glycerate. ATP + 3-Phospho-D-glycerate <=> ADP + 3-Phospho-D-glyceroyl phosphate (R01512, EC 2.7.2.3). Catalysed by phosphoglycerate kinase: SEEB0189_004540.
Step 8: 3-Phospho-D-glycerate <=> 2-Phospho-D-glycerate. 2-Phospho-D-glycerate <=> 3-Phospho-D-glycerate (R01518, EC 5.4.2.11, 5.4.2.12). Catalysed by 2,3-bisphosphoglycerate-dependent phosphoglycerate mutase: gpmA (SEEB0189_015490); 2,3-bisphosphoglycerate-independent phosphoglycerate mutase: SEEB0189_001345; 2,3-bisphosphoglycerate-dependent phosphoglycerate mutase: SEEB0189_019455.
Step 9: 2-Phospho-D-glycerate <=> Phosphoenolpyruvate. 2-Phospho-D-glycerate <=> Phosphoenolpyruvate + H2O (R00658, EC 4.2.1.11). Catalysed by enolase 1/2/3: eno (SEEB0189_005395).
Step 10: Phosphoenolpyruvate => Pyruvate. ATP + Pyruvate <=> ADP + Phosphoenolpyruvate (R00200, EC 2.7.1.40). Catalysed by pyruvate kinase: SEEB0189_010040, SEEB0189_012645.

Citrate cycle (TCA cycle, Krebs cycle) (module M00009, complete in this genome)
Step 1: Acetyl-CoA + Oxaloacetate <=> Citrate. Citrate + CoA <=> Acetyl-CoA + H2O + Oxaloacetate (R00351, EC 2.3.3.1, 2.3.3.5). Catalysed by citrate synthase: gltA (SEEB0189_015695); 2-methylcitrate synthase: SEEB0189_017465.
Step 2: Citrate => Isocitrate. Citrate <=> cis-Aconitate + H2O (R01325, EC 4.2.1.3). Catalysed by aconitate hydratase 2 / 2-methylisocitrate dehydratase: SEEB0189_018585; aconitate hydratase A / 2-methylisocitrate dehydratase: SEEB0189_010945. Then: Isocitrate <=> cis-Aconitate + H2O (R01900, EC 4.2.1.3). Catalysed by aconitate hydratase 2 / 2-methylisocitrate dehydratase: SEEB0189_018585; aconitate hydratase A / 2-methylisocitrate dehydratase: SEEB0189_010945. Alternatively: Citrate <=> Isocitrate (R01324, EC 4.2.1.3). Catalysed by aconitate hydratase 2 / 2-methylisocitrate dehydratase: SEEB0189_018585; aconitate hydratase A / 2-methylisocitrate dehydratase: SEEB0189_010945.
Step 3: Isocitrate => 2-Oxoglutarate. Isocitrate + NADP+ <=> Oxalosuccinate + NADPH + H+ (R01899, EC 1.1.1.42). Catalysed by isocitrate dehydrogenase: SEEB0189_013380. Then: Oxalosuccinate <=> 2-Oxoglutarate + CO2 (R00268, EC 1.1.1.42). Catalysed by isocitrate dehydrogenase: SEEB0189_013380. Alternatively: Isocitrate + NADP+ <=> 2-Oxoglutarate + CO2 + NADPH + H+ (R00267, EC 1.1.1.42). Catalysed by isocitrate dehydrogenase: SEEB0189_013380.
Step 4: 2-Oxoglutarate + Enzyme N6-(lipoyl)lysine => [Dihydrolipoyllysine-residue succinyltransferase] S-succinyldihydrolipoyllysine. 2-Oxoglutarate + Thiamin diphosphate <=> 3-Carboxy-1-hydroxypropyl-ThPP + CO2 (R00621, EC 1.2.4.2). Catalysed by 2-oxoglutarate dehydrogenase E1 component: SEEB0189_015670. Then: 3-Carboxy-1-hydroxypropyl-ThPP + Enzyme N6-(lipoyl)lysine <=> [Dihydrolipoyllysine-residue succinyltransferase] S-succinyldihydrolipoyllysine + Thiamin diphosphate (R03316, EC 1.2.4.2). Catalysed by 2-oxoglutarate dehydrogenase E1 component: SEEB0189_015670. Alternatively: 2-Oxoglutarate + Enzyme N6-(lipoyl)lysine <=> [Dihydrolipoyllysine-residue succinyltransferase] S-succinyldihydrolipoyllysine + CO2 (R01700, EC 1.2.4.2). Catalysed by 2-oxoglutarate dehydrogenase E1 component: SEEB0189_015670.
Step 5: [Dihydrolipoyllysine-residue succinyltransferase] S-succinyldihydrolipoyllysine => Succinyl-CoA + Enzyme N6-(dihydrolipoyl)lysine. Succinyl-CoA + Enzyme N6-(dihydrolipoyl)lysine <=> CoA + [Dihydrolipoyllysine-residue succinyltransferase] S-succinyldihydrolipoyllysine (R02570, EC 2.3.1.61). Catalysed by 2-oxoglutarate dehydrogenase E2 component (dihydrolipoamide succinyltransferase): SEEB0189_015665.
Step 6: Enzyme N6-(dihydrolipoyl)lysine => Enzyme N6-(lipoyl)lysine. Enzyme N6-(dihydrolipoyl)lysine + NAD+ <=> Enzyme N6-(lipoyl)lysine + NADH + H+ (R07618, EC 1.8.1.4). Catalysed by dihydrolipoyl dehydrogenase: SEEB0189_018610.
Step 7: Succinyl-CoA <=> Succinate. ATP + Succinate + CoA <=> ADP + Orthophosphate + Succinyl-CoA (R00405, EC 6.2.1.5). Catalysed by succinyl-CoA synthetase alpha subunit: SEEB0189_015655; succinyl-CoA synthetase beta subunit: sucC (SEEB0189_015660).
Step 8: Succinate <=> Fumarate. Quinone + Succinate <=> Hydroquinone + Fumarate (R02164, EC 1.3.5.1). Catalysed by succinate dehydrogenase flavoprotein subunit: sdhA (SEEB0189_015680); succinate dehydrogenase iron-sulfur subunit: sdhB (SEEB0189_015675); succinate dehydrogenase cytochrome b subunit: sdhC (SEEB0189_015690); succinate dehydrogenase membrane anchor subunit: sdhD (SEEB0189_015685); succinate dehydrogenase flavoprotein subunit: SEEB0189_020655; succinate dehydrogenase iron-sulfur subunit: SEEB0189_020660; succinate dehydrogenase subunit C: SEEB0189_020665; succinate dehydrogenase subunit D: SEEB0189_020670.
Step 9: Fumarate <=> (S)-Malate. (S)-Malate <=> Fumarate + H2O (R01082, EC 4.2.1.2). Catalysed by fumarate hydratase, class I: SEEB0189_012190, SEEB0189_020930; fumarate hydratase subunit alpha: SEEB0189_015540; fumarate hydratase subunit beta: SEEB0189_015545; fumarate hydratase, class II: fumC (SEEB0189_012185).
Step 10: (S)-Malate <=> Oxaloacetate. (S)-Malate + NAD+ <=> Oxaloacetate + NADH + H+ (R00342, EC 1.1.1.37). Catalysed by malate dehydrogenase: SEEB0189_003065.

Methylcitrate cycle (module M00982, complete in this genome)
Step 1: Oxaloacetate + Propanoyl-CoA <=> 2-Methylcitrate. 2-Methylcitrate + CoA <=> Propanoyl-CoA + Oxaloacetate + H2O (R00931, EC 2.3.3.5). Catalysed by 2-methylcitrate synthase: SEEB0189_017465.
Step 2: 2-Methylcitrate => 2-Methyl-trans-aconitate. Reaction R11263. No gene is listed for this step.
Step 3: 2-Methyl-trans-aconitate => (Z)-But-2-ene-1,2,3-tricarboxylate. Reaction R11264. No gene is listed for this step.
  Alternative to steps 2-3: 2-Methylcitrate => (Z)-But-2-ene-1,2,3-tricarboxylate. 2-Methylcitrate <=> (Z)-But-2-ene-1,2,3-tricarboxylate + H2O (R04424, EC 4.2.1.79). Catalysed by 2-methylcitrate dehydratase: prpD (SEEB0189_017460).
Step 4: (Z)-But-2-ene-1,2,3-tricarboxylate <=> (2S,3R)-3-Hydroxybutane-1,2,3-tricarboxylate. (2S,3R)-3-Hydroxybutane-1,2,3-tricarboxylate <=> (Z)-But-2-ene-1,2,3-tricarboxylate + H2O (R04425, EC 4.2.1.99). Catalysed by aconitate hydratase 2 / 2-methylisocitrate dehydratase: SEEB0189_018585; aconitate hydratase A / 2-methylisocitrate dehydratase: SEEB0189_010945.
Step 5: (2S,3R)-3-Hydroxybutane-1,2,3-tricarboxylate <=> Succinate. (2S,3R)-3-Hydroxybutane-1,2,3-tricarboxylate <=> Pyruvate + Succinate (R00409, EC 4.1.3.30). Catalysed by isocitrate/methylisocitrate lyase: SEEB0189_021440; methylisocitrate lyase: prpB (SEEB0189_017470).
Step 6: Succinate <=> Fumarate. Reaction R02164 (sdhA, sdhB, sdhC, sdhD, SEEB0189_020655, SEEB0189_020660, SEEB0189_020665, SEEB0189_020670), as in step 8 of module M00009.
Step 7: Fumarate <=> (S)-Malate. Reaction R01082 (SEEB0189_012190, SEEB0189_020930, SEEB0189_015540, SEEB0189_015545, fumC), as in step 9 of module M00009.
Step 8: (S)-Malate <=> Oxaloacetate. Reaction R00342 (SEEB0189_003065), as in step 10 of module M00009.

Glyoxylate cycle (module M00012, complete in this genome)
Step 1: Acetyl-CoA + Oxaloacetate <=> Citrate. Reaction R00351 (gltA, SEEB0189_017465), as in step 1 of module M00009.
Step 2: Citrate => cis-Aconitate. Reaction R01325 (SEEB0189_018585, SEEB0189_010945), as in step 2 of module M00009.
Step 3: cis-Aconitate => Isocitrate. Reaction R01900 (SEEB0189_018585, SEEB0189_010945), as in step 2 of module M00009.
Step 4: Isocitrate => Glyoxylate. Isocitrate <=> Succinate + Glyoxylate (R00479, EC 4.1.3.1). Catalysed by isocitrate/methylisocitrate lyase: SEEB0189_021440.
Step 5: Acetyl-CoA + Glyoxylate <=> (S)-Malate. (S)-Malate + CoA <=> Acetyl-CoA + H2O + Glyoxylate (R00472, EC 2.3.3.9). Catalysed by malate synthase: SEEB0189_021445.
Step 6: (S)-Malate <=> Oxaloacetate. Reaction R00342 (SEEB0189_003065), as in step 10 of module M00009.

Entner-Doudoroff pathway, glucose-6P => glyceraldehyde-3P + pyruvate (module M00008, complete in this genome)
Step 1: beta-D-Glucose 6-phosphate => D-Glucono-1,5-lactone 6-phosphate. Reaction R02736 (SEEB0189_010050), as in step 1 of module M00004.
Step 2: D-Glucono-1,5-lactone 6-phosphate => 6-Phospho-D-gluconate. Reaction R02035 (SEEB0189_015425), as in step 2 of module M00004.
Step 3: 6-Phospho-D-gluconate => 2-Dehydro-3-deoxy-6-phospho-D-gluconate. 6-Phospho-D-gluconate <=> 2-Dehydro-3-deoxy-6-phospho-D-gluconate + H2O (R02036, EC 4.2.1.12). Catalysed by phosphogluconate dehydratase: SEEB0189_010055.
Step 4: 2-Dehydro-3-deoxy-6-phospho-D-gluconate <=> D-Glyceraldehyde 3-phosphate + Pyruvate (R05605, EC 4.1.2.14). Catalysed by 2-dehydro-3-deoxyphosphogluconate aldolase / (4S)-4-hydroxy-2-oxoglutarate aldolase: SEEB0189_010060.

Glycine cleavage system (module M00621, complete in this genome)
Step 1: Glycine + Lipoylprotein <=> [Protein]-S8-aminomethyldihydrolipoyllysine + CO2 (R03425, EC 1.4.4.2). Catalysed by glycine cleavage system P protein (glycine dehydrogenase): SEEB0189_004620.
Step 2: [Protein]-S8-aminomethyldihydrolipoyllysine + Tetrahydrofolate <=> Dihydrolipoylprotein + 5,10-Methylenetetrahydrofolate + Ammonia (R04125, EC 2.1.2.10). Catalysed by glycine cleavage system T protein (aminomethyltransferase): gcvT (SEEB0189_004610).
Step 3: Dihydrolipoylprotein => Lipoylprotein. Dihydrolipoylprotein + NAD+ <=> Lipoylprotein + NADH + H+ (R03815, EC 1.8.1.4). Catalysed by dihydrolipoyl dehydrogenase: SEEB0189_018610.
Step 4: From the substrate of step 2: Glycine + Tetrahydrofolate => Ammonia + 5,10-Methylenetetrahydrofolate. Glycine + Tetrahydrofolate + NAD+ <=> 5,10-Methylenetetrahydrofolate + Ammonia + CO2 + NADH + H+ (R01221, EC 1.4.1.27). Catalysed by glycine cleavage system P protein (glycine dehydrogenase): SEEB0189_004620; dihydrolipoyl dehydrogenase: SEEB0189_018610; glycine cleavage system T protein (aminomethyltransferase): gcvT; glycine cleavage system H protein: SEEB0189_004615.

Serine biosynthesis, glycerate-3P => serine (module M00020, complete in this genome)
Step 1: 3-Phospho-D-glycerate => 3-Phosphonooxypyruvate. 3-Phospho-D-glycerate + NAD+ <=> 3-Phosphonooxypyruvate + NADH + H+ (R01513, EC 1.1.1.95). Catalysed by D-3-phosphoglycerate dehydrogenase / 2-oxoglutarate reductase: SEEB0189_004575.
Step 2: 3-Phosphonooxypyruvate => O-Phospho-L-serine. O-Phospho-L-serine + 2-Oxoglutarate <=> 3-Phosphonooxypyruvate + L-Glutamate (R04173, EC 2.6.1.52). Catalysed by phosphoserine aminotransferase: SEEB0189_014685.
Step 3: O-Phospho-L-serine => L-Serine. O-Phospho-L-serine + H2O <=> L-Serine + Orthophosphate (R00582, EC 3.1.3.3). Catalysed by phosphoserine phosphatase: SEEB0189_019490.

Pyruvate oxidation, pyruvate => acetyl-CoA (module M00307, complete in this genome)
Step 1: Pyruvate + Thiamin diphosphate => 2-(alpha-Hydroxyethyl)thiamine diphosphate. Pyruvate + Thiamin diphosphate <=> 2-(alpha-Hydroxyethyl)thiamine diphosphate + CO2 (R00014, EC 1.2.4.1). Catalysed by pyruvate dehydrogenase E1 component: aceE (SEEB0189_018620).
Step 2: 2-(alpha-Hydroxyethyl)thiamine diphosphate + Enzyme N6-(lipoyl)lysine <=> [Dihydrolipoyllysine-residue acetyltransferase] S-acetyldihydrolipoyllysine + Thiamin diphosphate (R03270, EC 1.2.4.1). Catalysed by pyruvate dehydrogenase E1 component: aceE.
Step 3: [Dihydrolipoyllysine-residue acetyltransferase] S-acetyldihydrolipoyllysine => Acetyl-CoA + Enzyme N6-(dihydrolipoyl)lysine. Acetyl-CoA + Enzyme N6-(dihydrolipoyl)lysine <=> CoA + [Dihydrolipoyllysine-residue acetyltransferase] S-acetyldihydrolipoyllysine (R02569, EC 2.3.1.12). Catalysed by pyruvate dehydrogenase E2 component (dihydrolipoyllysine-residue acetyltransferase): aceF (SEEB0189_018615).
  Alternative to steps 1-3: Pyruvate => Acetyl-CoA. Pyruvate + CoA + NAD+ <=> Acetyl-CoA + CO2 + NADH + H+ (R00209, EC 1.2.1.104). Catalysed by pyruvate dehydrogenase E1 component: aceE; dihydrolipoyl dehydrogenase: SEEB0189_018610; pyruvate dehydrogenase E2 component (dihydrolipoyllysine-residue acetyltransferase): aceF. Alternatively: 2 Reduced ferredoxin + Acetyl-CoA + CO2 + 2 H+ <=> 2 Oxidized ferredoxin + Pyruvate + CoA (R01196, EC 1.2.7.1). Catalysed by pyruvate-ferredoxin/flavodoxin oxidoreductase: SEEB0189_011255. Alternatively: Pyruvate + CoA + Oxidized flavodoxin <=> Acetyl-CoA + CO2 + Reduced flavodoxin (R10866, EC 1.2.8.1). Catalysed by pyruvate-ferredoxin/flavodoxin oxidoreductase: SEEB0189_011255.
Step 4: Enzyme N6-(dihydrolipoyl)lysine => Enzyme N6-(lipoyl)lysine. Reaction R07618 (SEEB0189_018610), as in step 6 of module M00009.

Cysteine biosynthesis, serine => cysteine (module M00021, complete in this genome)
Step 1: L-Serine => O-Acetyl-L-serine. L-Serine + Acetyl-CoA <=> O-Acetyl-L-serine + CoA (R00586, EC 2.3.1.30). Catalysed by serine O-acetyltransferase: cysE (SEEB0189_001370).
Step 2: O-Acetyl-L-serine + Hydrogen sulfide => L-Cysteine. O-Acetyl-L-serine + Hydrogen sulfide <=> L-Cysteine + Acetate (R00897, EC 2.5.1.47). Catalysed by cysteine synthase: SEEB0189_007415.

Phosphate acetyltransferase-acetate kinase pathway, acetyl-CoA => acetate (module M00579, complete in this genome)
Step 1: Acetyl-CoA <=> Acetyl phosphate. Acetyl-CoA + Orthophosphate <=> CoA + Acetyl phosphate (R00230, EC 2.3.1.8). Catalysed by phosphate acetyltransferase: SEEB0189_007890.
Step 2: Acetyl phosphate <=> Acetate. ATP + Acetate <=> ADP + Acetyl phosphate (R00315, EC 2.7.2.1). Catalysed by acetate kinase: SEEB0189_007895.

Reductive pentose phosphate cycle (Calvin cycle) (module M00165, partly present)
Step 1: CO2 + D-Ribulose 1,5-bisphosphate => 3-Phospho-D-glycerate. Reaction R00024. No gene is listed for this step.
Step 2: 3-Phospho-D-glycerate <=> 3-Phospho-D-glyceroyl phosphate. Reaction R01512 (SEEB0189_004540), as in step 7 of module M00001.
Step 3: 3-Phospho-D-glyceroyl phosphate <=> D-Glyceraldehyde 3-phosphate. Reaction R01061 (SEEB0189_013125), as in step 6 of module M00001.
Step 4: D-Glyceraldehyde 3-phosphate <=> Glycerone phosphate. Reaction R01015 (SEEB0189_021940), as in step 5 of module M00001.
Step 5: D-Glyceraldehyde 3-phosphate + Glycerone phosphate <=> D-Fructose 1,6-bisphosphate. Reaction R01068 (SEEB0189_004545, SEEB0189_008810), as in step 4 of module M00001.
Step 6: D-Fructose 1,6-bisphosphate => D-Fructose 6-phosphate. D-Fructose 1,6-bisphosphate + H2O <=> D-Fructose 6-phosphate + Orthophosphate (R00762, EC 3.1.3.11). Catalysed by fructose-1,6-bisphosphatase II: SEEB0189_021920; fructose-1,6-bisphosphatase I: SEEB0189_020300.
Step 7: D-Fructose 6-phosphate + D-Glyceraldehyde 3-phosphate <=> D-Erythrose 4-phosphate + D-Xylulose 5-phosphate. Reaction R01067 (SEEB0189_004505, SEEB0189_007195, SEEB0189_007875, SEEB0189_007880), as in step 8 of module M00004.
Step 8: D-Erythrose 4-phosphate + Glycerone phosphate => Sedoheptulose 1,7-bisphosphate. Sedoheptulose 1,7-bisphosphate <=> Glycerone phosphate + D-Erythrose 4-phosphate (R01829, EC 4.1.2.13). Catalysed by fructose-bisphosphate aldolase, class II: SEEB0189_004545; fructose-bisphosphate aldolase, class I: SEEB0189_008810.
Step 9: From the product of step 7: D-Erythrose 4-phosphate + D-Fructose 6-phosphate <=> Sedoheptulose 7-phosphate + D-Glyceraldehyde 3-phosphate. Reaction R08575 (SEEB0189_007200, SEEB0189_019355), as in step 7 of module M00004.
Step 10: From the product of step 8: Sedoheptulose 1,7-bisphosphate => Sedoheptulose 7-phosphate. Reaction R01845. No gene is listed for this step.
Step 11: Sedoheptulose 7-phosphate + D-Glyceraldehyde 3-phosphate <=> D-Ribose 5-phosphate + D-Xylulose 5-phosphate. Reaction R01641 (SEEB0189_004505, SEEB0189_007195, SEEB0189_007875, SEEB0189_007880), as in step 6 of module M00004.
Step 12: D-Ribose 5-phosphate <=> D-Ribulose 5-phosphate. Reaction R01056 (SEEB0189_004570), as in step 5 of module M00004.
Step 13: From the product of step 11: D-Xylulose 5-phosphate <=> D-Ribulose 5-phosphate. Reaction R01529 (SEEB0189_002455, SEEB0189_021945), as in step 4 of module M00004.
Step 14: D-Ribulose 5-phosphate => D-Ribulose 1,5-bisphosphate. ATP + D-Ribulose 5-phosphate <=> ADP + D-Ribulose 1,5-bisphosphate (R01523, EC 2.7.1.19). Catalysed by phosphoribulokinase: SEEB0189_002540.

Dicarboxylate-hydroxybutyrate cycle (module M00374, partly present)
Step 1: Acetyl-CoA <=> Pyruvate. Reaction R01196 (SEEB0189_011255), as in the alternative to steps 1-3 of module M00307.
Step 2: Pyruvate => Phosphoenolpyruvate. ATP + Pyruvate + H2O <=> AMP + Phosphoenolpyruvate + Orthophosphate (R00199, EC 2.7.9.2). Catalysed by pyruvate, water dikinase: SEEB0189_012790.
Step 3: Phosphoenolpyruvate => Oxaloacetate. Orthophosphate + Oxaloacetate <=> H2O + Phosphoenolpyruvate + CO2 (R00345, EC 4.1.1.31). Catalysed by phosphoenolpyruvate carboxylase: SEEB0189_021745.
Step 4: Oxaloacetate <=> (S)-Malate. Reaction R00342 (SEEB0189_003065), as in step 10 of module M00009.
Step 5: (S)-Malate <=> Fumarate. Reaction R01082 (SEEB0189_012190, SEEB0189_020930, SEEB0189_015540, SEEB0189_015545, fumC), as in step 9 of module M00009.
Step 6: Fumarate <=> Succinate. Reaction R02164 (sdhA, sdhB, sdhC, sdhD, SEEB0189_020655, SEEB0189_020660, SEEB0189_020665, SEEB0189_020670), as in step 8 of module M00009.
Step 7: Succinate <=> Succinyl-CoA. Reaction R00405 (SEEB0189_015655, sucC), as in step 7 of module M00009.
Step 8: Succinyl-CoA => Succinate semialdehyde. Reaction R09280. No gene is listed for this step.
Step 9: Succinate semialdehyde <=> 4-Hydroxybutanoic acid. Reaction R09281. No gene is listed for this step.
Step 10: 4-Hydroxybutanoic acid => 4-Hydroxybutyryl-CoA. Reaction R09279. No gene is listed for this step.
Step 11: 4-Hydroxybutyryl-CoA <=> Crotonoyl-CoA. Reaction R10782. No gene is listed for this step.
Step 12: Crotonoyl-CoA <=> (S)-3-Hydroxybutanoyl-CoA. (S)-3-Hydroxybutanoyl-CoA <=> Crotonoyl-CoA + H2O (R03026, EC 4.2.1.17). Catalysed by 3-hydroxyacyl-CoA dehydrogenase / enoyl-CoA hydratase / 3-hydroxybutyryl-CoA epimerase: fadJ (SEEB0189_007630); 3-hydroxyacyl-CoA dehydrogenase / enoyl-CoA hydratase / 3-hydroxybutyryl-CoA epimerase / enoyl-CoA isomerase: fadB (SEEB0189_022430).
Step 13: (S)-3-Hydroxybutanoyl-CoA <=> Acetoacetyl-CoA. (S)-3-Hydroxybutanoyl-CoA + NAD+ <=> Acetoacetyl-CoA + NADH + H+ (R01975, EC 1.1.1.35). Catalysed by 3-hydroxyacyl-CoA dehydrogenase / enoyl-CoA hydratase / 3-hydroxybutyryl-CoA epimerase: fadJ; 3-hydroxyacyl-CoA dehydrogenase / enoyl-CoA hydratase / 3-hydroxybutyryl-CoA epimerase / enoyl-CoA isomerase: fadB.
Step 14: Acetoacetyl-CoA <=> Acetyl-CoA. 2 Acetyl-CoA <=> CoA + Acetoacetyl-CoA (R00238, EC 2.3.1.9). Catalysed by acetyl-CoA C-acetyltransferase: SEEB0189_005025.

Further reactions
  Acetyl-CoA => Malonyl-CoA. ATP + Acetyl-CoA + HCO3- <=> ADP + Orthophosphate + Malonyl-CoA (R00742, EC 6.4.1.2). Catalysed by acetyl-CoA carboxylase, biotin carboxylase subunit: SEEB0189_002955; acetyl-CoA carboxylase carboxyl transferase subunit alpha: SEEB0189_018145; acetyl-CoA carboxylase carboxyl transferase subunit beta: SEEB0189_007740; acetyl-CoA carboxylase biotin carboxyl carrier protein: SEEB0189_002960.
  3-Hydroxypropionyl-CoA => Propenoyl-CoA. 3-Hydroxypropionyl-CoA <=> Propenoyl-CoA + H2O (R03045, EC 4.2.1.17). Catalysed by 3-hydroxyacyl-CoA dehydrogenase / enoyl-CoA hydratase / 3-hydroxybutyryl-CoA epimerase: fadJ; 3-hydroxyacyl-CoA dehydrogenase / enoyl-CoA hydratase / 3-hydroxybutyryl-CoA epimerase / enoyl-CoA isomerase: fadB.
  3-Methylfumaryl-CoA => (3S)-Citramalyl-CoA. 3-Methylfumaryl-CoA + H2O <=> (3S)-Citramalyl-CoA (R09282, EC 4.2.1.153). Catalysed by 3-methylfumaryl-CoA hydratase: SEEB0189_015070.
  Hydrogen peroxide => Oxygen. 2 Hydrogen peroxide <=> Oxygen + 2 H2O (R00009, EC 1.11.1.6). Catalysed by catalase: katE (SEEB0189_012940).
  Glycine => L-Serine. 5,10-Methylenetetrahydrofolate + Glycine + H2O <=> Tetrahydrofolate + L-Serine (R00945, EC 2.1.2.1). Catalysed by glycine hydroxymethyltransferase: glyA (SEEB0189_006775).
  (S)-Malate <=> Pyruvate. (S)-Malate + NAD+ <=> Pyruvate + CO2 + NADH + H+ (R00214, EC 1.1.1.38). Catalysed by malate dehydrogenase (oxaloacetate-decarboxylating): SEEB0189_011685.
  Acetate => Acetyl-CoA. ATP + Acetate + CoA <=> AMP + Diphosphate + Acetyl-CoA (R00235, EC 6.2.1.1). Catalysed by acetyl-CoA synthetase: SEEB0189_021070.
  CO2 => Formate. CO2 + Hydrogen <=> Formate (R12754, EC 1.17.98.5). Catalysed by formate dehydrogenase (hydrogenase) / hydrogen-dependent carbon dioxide reductase: SEEB0189_021015, SEEB0189_021020.
  10-Formyltetrahydrofolate => 5,10-Methenyltetrahydrofolate. 5,10-Methenyltetrahydrofolate + H2O <=> 10-Formyltetrahydrofolate + H+ (R01655, EC 3.5.4.9). Catalysed by methylenetetrahydrofolate dehydrogenase (NADP+) / methenyltetrahydrofolate cyclohydrolase: SEEB0189_016590.
  5,10-Methenyltetrahydrofolate => 5,10-Methylenetetrahydrofolate. 5,10-Methylenetetrahydrofolate + NADP+ <=> 5,10-Methenyltetrahydrofolate + NADPH (R01220, EC 1.5.1.5). Catalysed by methylenetetrahydrofolate dehydrogenase (NADP+) / methenyltetrahydrofolate cyclohydrolase: SEEB0189_016590.
  5,10-Methylenetetrahydrofolate => 5-Methyltetrahydrofolate. 5-Methyltetrahydrofolate + NAD+ <=> 5,10-Methylenetetrahydrofolate + NADH + H+ (R07168, EC 1.5.1.54). Catalysed by methylenetetrahydrofolate reductase (NADH): metF (SEEB0189_021810).
  3-Oxopropanoate => Acetyl-CoA. 3-Oxopropanoate + CoA + NAD+ <=> Acetyl-CoA + CO2 + NADH + H+ (R00705, EC 1.2.1.18, 1.2.1.27). Catalysed by malonate-semialdehyde dehydrogenase (acetylating) / methylmalonate-semialdehyde dehydrogenase: SEEB0189_020260.
  3-Oxopropanoate => Acetyl-CoA. 3-Oxopropanoate + CoA + NADP+ <=> Acetyl-CoA + CO2 + NADPH + H+ (R00706, EC 1.2.1.18). Catalysed by malonate-semialdehyde dehydrogenase (acetylating) / methylmalonate-semialdehyde dehydrogenase: SEEB0189_020260.
  2-Dehydro-3-deoxy-D-gluconate => 2-Dehydro-3-deoxy-6-phospho-D-gluconate. ATP + 2-Dehydro-3-deoxy-D-gluconate <=> ADP + 2-Dehydro-3-deoxy-6-phospho-D-gluconate (R01541, EC 2.7.1.45). Catalysed by 2-dehydro-3-deoxygluconokinase: SEEB0189_001820.
  Oxaloacetate => Phosphoenolpyruvate. ATP + Oxaloacetate <=> ADP + Phosphoenolpyruvate + CO2 (R00341, EC 4.1.1.49). Catalysed by phosphoenolpyruvate carboxykinase (ATP): SEEB0189_002370.
  (S)-Malate <=> Pyruvate + CO2. (S)-Malate + NADP+ <=> Pyruvate + CO2 + NADPH + H+ (R00216, EC 1.1.1.40). Catalysed by malate dehydrogenase (oxaloacetate-decarboxylating)(NADP+): SEEB0189_007205.
  D-Ribose 5-phosphate <=> 5-Phospho-alpha-D-ribose 1-diphosphate. ATP + D-Ribose 5-phosphate <=> AMP + 5-Phospho-alpha-D-ribose 1-diphosphate (R01049, EC 2.7.6.1). Catalysed by ribose-phosphate pyrophosphokinase: SEEB0189_010595.
  2-Oxoglutarate <=> L-Glutamate. L-Glutamate + NADP+ + H2O <=> 2-Oxoglutarate + Ammonia + NADPH + H+ (R00248, EC 1.4.1.3). Catalysed by glutamate dehydrogenase (NAD(P)+): SEEB0189_010515.
  Succinate semialdehyde <=> 4-Hydroxybutanoic acid. 4-Hydroxybutanoic acid + NAD+ <=> Succinate semialdehyde + NADH + H+ (R01644, EC 1.1.1.61). Catalysed by 4-hydroxybutyrate dehydrogenase / sulfolactaldehyde 3-reductase: SEEB0189_022240.
  2-Oxoglutarate => Succinyl-CoA. 2-Oxoglutarate + CoA + NAD+ <=> Succinyl-CoA + CO2 + NADH + H+ (R08549, EC 1.2.1.105). Catalysed by 2-oxoglutarate dehydrogenase E1 component: SEEB0189_015670; dihydrolipoyl dehydrogenase: SEEB0189_018610; 2-oxoglutarate dehydrogenase E2 component (dihydrolipoamide succinyltransferase): SEEB0189_015665.
  alpha-D-Glucose 6-phosphate <=> beta-D-Fructose 6-phosphate (R02740, EC 5.3.1.9). Catalysed by glucose-6-phosphate isomerase: pgi.
  L-Serine => Ammonia + Pyruvate. L-Serine <=> Pyruvate + Ammonia (R00220, EC 4.3.1.17, 4.3.1.19). Catalysed by L-serine dehydratase: SEEB0189_003665, SEEB0189_005270, SEEB0189_008530, SEEB0189_010360; threonine dehydratase: SEEB0189_003645, SEEB0189_022810.
  Ammonia => Carbamoyl phosphate. ATP + Ammonia + HCO3- <=> ADP + Carbamoyl phosphate + H2O (R00150, EC 2.7.2.2). Catalysed by carbamate kinase: SEEB0189_016640, SEEB0189_020055.
  Formate => CO2. Formate + NAD+ <=> H+ + CO2 + NADH (R00519, EC 1.17.1.9). Catalysed by formate dehydrogenase major subunit: SEEB0189_022170, SEEB0189_022175; formate dehydrogenase iron-sulfur subunit: SEEB0189_022180; formate dehydrogenase subunit gamma: SEEB0189_022185.
  D-Gluconic acid => 6-Phospho-D-gluconate. ATP + D-Gluconic acid <=> ADP + 6-Phospho-D-gluconate (R01737, EC 2.7.1.12). Catalysed by gluconokinase: gntK (SEEB0189_002170), idnK (SEEB0189_019965).
  Formaldehyde => Formate. S-(Hydroxymethyl)glutathione + NAD+ <=> S-Formylglutathione + NADH + H+ (R06983, EC 1.1.1.284). Catalysed by S-(hydroxymethyl)glutathione dehydrogenase / alcohol dehydrogenase: SEEB0189_011375.

Modules complete in this genome
  Serine biosynthesis, glycerate-3P => serine (M00020)
  Cysteine biosynthesis, serine => cysteine (M00021)
  Citrate cycle, first carbon oxidation, oxaloacetate => 2-oxoglutarate (M00010)
  Citrate cycle, second carbon oxidation, 2-oxoglutarate => oxaloacetate (M00011)
  Glyoxylate cycle (M00012)
  Glycolysis, core module involving three-carbon compounds (M00002)
  Pentose phosphate pathway (Pentose phosphate cycle) (M00004)
  PRPP biosynthesis, ribose-5P => PRPP (M00005)
  Pentose phosphate pathway, oxidative phase, glucose-6P => ribulose-5P (M00006)
  Glycolysis (Embden-Meyerhof pathway), glucose => pyruvate (M00001)
  Pentose phosphate pathway, non-oxidative phase, fructose-6P => ribose-5P (M00007)
  Entner-Doudoroff pathway, glucose-6P => glyceraldehyde-3P + pyruvate (M00008)
  Citrate cycle (TCA cycle, Krebs cycle) (M00009)
  Glycine cleavage system (M00621)
  Phosphate acetyltransferase-acetate kinase pathway, acetyl-CoA => acetate (M00579)
  CAM (Crassulacean acid metabolism), dark (M00168)
  Pyruvate oxidation, pyruvate => acetyl-CoA (M00307)
  Methylcitrate cycle (M00982)
